A KEGG organism pathway
Organism: Escherichia coli O17:K52:H18 UMN026 (ExPEC) (Prokaryotes > Bacteria > Enterobacteria > Escherichia)
The steps and any description are KEGG's general ones. This genome's genes are matched to them by orthology.

## Reaction sequence 1
(1) D-Fructose 6-phosphate => D-Glucosamine 6-phosphate. L-Glutamine + D-Fructose 6-phosphate <=> L-Glutamate + D-Glucosamine 6-phosphate (R00768, EC 2.6.1.16). Catalysed by glutamine---fructose-6-phosphate transaminase (isomerizing): glmS (ECUMN_4259).
(2) D-Glucosamine 6-phosphate => alpha-D-Glucosamine 1-phosphate. alpha-D-Glucosamine 1-phosphate <=> D-Glucosamine 6-phosphate (R02060, EC 5.4.2.10). Catalysed by phosphoglucosamine mutase: glmM (ECUMN_3656).
(3) alpha-D-Glucosamine 1-phosphate => N-Acetyl-alpha-D-glucosamine 1-phosphate. Acetyl-CoA + alpha-D-Glucosamine 1-phosphate <=> CoA + N-Acetyl-alpha-D-glucosamine 1-phosphate (R05332, EC 2.3.1.157). Catalysed by bifunctional UDP-N-acetylglucosamine pyrophosphorylase / glucosamine-1-phosphate N-acetyltransferase: glmU (ECUMN_4260).
(4) N-Acetyl-alpha-D-glucosamine 1-phosphate => UDP-N-acetyl-alpha-D-glucosamine. UTP + N-Acetyl-alpha-D-glucosamine 1-phosphate <=> Diphosphate + UDP-N-acetyl-alpha-D-glucosamine (R00416, EC 2.7.7.23). Catalysed by bifunctional UDP-N-acetylglucosamine pyrophosphorylase / glucosamine-1-phosphate N-acetyltransferase: glmU.
(5) UDP-N-acetyl-alpha-D-glucosamine => UDP-N-acetyl-3-(1-carboxyvinyl)-D-glucosamine. Phosphoenolpyruvate + UDP-N-acetyl-alpha-D-glucosamine <=> UDP-N-acetyl-3-(1-carboxyvinyl)-D-glucosamine + Orthophosphate (R00660, EC 2.5.1.7). Catalysed by UDP-N-acetylglucosamine 1-carboxyvinyltransferase: murA (ECUMN_3669).
(6) UDP-N-acetyl-3-(1-carboxyvinyl)-D-glucosamine => UDP-N-acetylmuramate. UDP-N-acetylmuramate + NAD+ <=> UDP-N-acetyl-3-(1-carboxyvinyl)-D-glucosamine + NADH + H+ (R03191, EC 1.3.1.98). Catalysed by UDP-N-acetylmuramate dehydrogenase: murB (ECUMN_4498.6). Alternatively: UDP-N-acetylmuramate + NADP+ <=> UDP-N-acetyl-3-(1-carboxyvinyl)-D-glucosamine + NADPH + H+ (R03192, EC 1.3.1.98). Catalysed by UDP-N-acetylmuramate dehydrogenase: murB.

## Reaction sequence 2
(1) Sedoheptulose 7-phosphate <=> D-glycero-beta-D-manno-Heptose 7-phosphate (R05645, EC 5.3.1.28). Catalysed by D-sedoheptulose 7-phosphate isomerase: lpcA (ECUMN_0243).
(2) D-glycero-beta-D-manno-Heptose 7-phosphate => D-glycero-beta-D-manno-Heptose 1,7-bisphosphate. ATP + D-glycero-beta-D-manno-Heptose 7-phosphate <=> ADP + D-glycero-beta-D-manno-Heptose 1,7-bisphosphate (R05646, EC 2.7.1.167). Catalysed by D-beta-D-heptose 7-phosphate kinase / D-beta-D-heptose 1-phosphate adenosyltransferase: rfaE (ECUMN_3534).
(3) D-glycero-beta-D-manno-Heptose 1,7-bisphosphate => D-glycero-beta-D-manno-Heptose 1-phosphate. D-glycero-beta-D-manno-Heptose 1,7-bisphosphate + H2O <=> D-glycero-beta-D-manno-Heptose 1-phosphate + Orthophosphate (R05647, EC 3.1.3.82). Catalysed by D-glycero-D-manno-heptose 1,7-bisphosphate phosphatase: gmhB (ECUMN_0198).
(4) D-glycero-beta-D-manno-Heptose 1-phosphate => ADP-D-glycero-beta-D-manno-heptose. ATP + D-glycero-beta-D-manno-Heptose 1-phosphate <=> Diphosphate + ADP-D-glycero-beta-D-manno-heptose (R05644, EC 2.7.7.70). Catalysed by D-beta-D-heptose 7-phosphate kinase / D-beta-D-heptose 1-phosphate adenosyltransferase: rfaE.
(5) ADP-D-glycero-beta-D-manno-heptose <=> ADP-L-glycero-beta-D-manno-heptose (R05176, EC 5.1.3.20). Catalysed by ADP-L-glycero-D-manno-heptose 6-epimerase: waaD (ECUMN_4136).

## Reaction sequence 3
(1) D-Ribulose 5-phosphate => D-Arabinose 5-phosphate. D-Arabinose 5-phosphate <=> D-Ribulose 5-phosphate (R01530, EC 5.3.1.13). Catalysed by arabinose-5-phosphate isomerase: kpsF (ECUMN_3419), kdsD (ECUMN_3677).
(2) D-Arabinose 5-phosphate => 3-Deoxy-D-manno-octulosonate 8-phosphate. 3-Deoxy-D-manno-octulosonate 8-phosphate + Orthophosphate <=> Phosphoenolpyruvate + D-Arabinose 5-phosphate + H2O (R03254, EC 2.5.1.55). Catalysed by 2-dehydro-3-deoxyphosphooctonate aldolase (KDO 8-P synthase): kdsA (ECUMN_1512).
(3) 3-Deoxy-D-manno-octulosonate 8-phosphate => 3-Deoxy-D-manno-octulosonate. 3-Deoxy-D-manno-octulosonate 8-phosphate + H2O <=> 3-Deoxy-D-manno-octulosonate + Orthophosphate (R03350, EC 3.1.3.45). Catalysed by 3-deoxy-D-manno-octulosonate 8-phosphate phosphatase (KDO 8-P phosphatase): kdsC (ECUMN_3678).
(4) 3-Deoxy-D-manno-octulosonate => CMP-3-deoxy-D-manno-octulosonate. CTP + 3-Deoxy-D-manno-octulosonate <=> Diphosphate + CMP-3-deoxy-D-manno-octulosonate (R03351, EC 2.7.7.38). Catalysed by 3-deoxy-manno-octulosonate cytidylyltransferase (CMP-KDO synthetase): kdsB (ECUMN_1111), kpsU (ECUMN_3422).

## Reaction sequence 4
(1) UDP-glucose => UDP-glucuronate. UDP-glucose + H2O + 2 NAD+ <=> UDP-glucuronate + 2 NADH + 2 H+ (R00286, EC 1.1.1.22). Catalysed by UDPglucose 6-dehydrogenase: ugd (ECUMN_2370).
(2) UDP-glucuronate => UDP-L-Ara4O. UDP-glucuronate + NAD+ <=> UDP-L-Ara4O + CO2 + NADH + H+ (R07658, EC 1.1.1.305). Catalysed by UDP-4-amino-4-deoxy-L-arabinose formyltransferase / UDP-glucuronic acid dehydrogenase (UDP-4-keto-hexauronic acid decarboxylating): yfbG (ECUMN_2596).
(3) UDP-L-Ara4O => UDP-L-Ara4N. UDP-L-Ara4O + L-Glutamate <=> UDP-L-Ara4N + 2-Oxoglutarate (R07659, EC 2.6.1.87). Catalysed by UDP-4-amino-4-deoxy-L-arabinose-oxoglutarate aminotransferase: yfbE (ECUMN_2594).
(4) UDP-L-Ara4N => UDP-L-Ara4FN. 10-Formyltetrahydrofolate + UDP-L-Ara4N <=> Tetrahydrofolate + UDP-L-Ara4FN (R07660, EC 2.1.2.13). Catalysed by UDP-4-amino-4-deoxy-L-arabinose formyltransferase / UDP-glucuronic acid dehydrogenase (UDP-4-keto-hexauronic acid decarboxylating): yfbG.
(5) UDP-L-Ara4FN => Undecaprenyl phosphate alpha-L-Ara4FN. UDP-L-Ara4FN + di-trans,poly-cis-Undecaprenyl phosphate <=> Undecaprenyl phosphate alpha-L-Ara4FN + UDP (R07661, EC 2.4.2.53). Catalysed by undecaprenyl-phosphate 4-deoxy-4-formamido-L-arabinose transferase: yfbF (ECUMN_2595).
(6) Undecaprenyl phosphate alpha-L-Ara4FN => Undecaprenyl phosphate alpha-L-Ara4N. Undecaprenyl phosphate alpha-L-Ara4FN + H2O <=> Undecaprenyl phosphate alpha-L-Ara4N + Formate (R07662, EC 3.5.1.-). Catalysed by undecaprenyl phosphate-alpha-L-ara4FN deformylase: yfbH (ECUMN_2597).

## Reaction sequence 5
(1) D-Glucose 1-phosphate => dTDP-glucose. dTTP + D-Glucose 1-phosphate <=> Diphosphate + dTDP-glucose (R02328, EC 2.7.7.24). Catalysed by glucose-1-phosphate thymidylyltransferase: rffH (ECUMN_4314).
(2) dTDP-glucose => dTDP-4-oxo-6-deoxy-D-glucose. dTDP-glucose <=> dTDP-4-oxo-6-deoxy-D-glucose + H2O (R06513, EC 4.2.1.46). Catalysed by dTDP-glucose 4,6-dehydratase: rffG (ECUMN_4313).
(3) dTDP-4-oxo-6-deoxy-D-glucose => dTDP-4-amino-4,6-dideoxy-D-galactose. dTDP-4-amino-4,6-dideoxy-D-galactose + 2-Oxoglutarate <=> dTDP-4-oxo-6-deoxy-D-glucose + L-Glutamate (R04438, EC 2.6.1.59). Catalysed by dTDP-4-amino-4,6-dideoxygalactose transaminase: rffA (ECUMN_4316).
(4) dTDP-4-amino-4,6-dideoxy-D-galactose => dTDP-4-acetamido-4,6-dideoxy-alpha-D-galactose. Acetyl-CoA + dTDP-4-amino-4,6-dideoxy-D-galactose <=> CoA + dTDP-4-acetamido-4,6-dideoxy-alpha-D-galactose (R10142, EC 2.3.1.210). Catalysed by dTDP-4-amino-4,6-dideoxy-D-galactose acyltransferase: rffC (ECUMN_4315).

## Reaction sequence 6
(1) alpha-D-Glucose => alpha-D-Glucose 6-phosphate. ATP + alpha-D-Glucose <=> ADP + alpha-D-Glucose 6-phosphate (R01786, EC 2.7.1.2). Catalysed by glucokinase: glk (ECUMN_2718).
(2) alpha-D-Glucose 6-phosphate => D-Glucose 1-phosphate. D-Glucose 1-phosphate <=> alpha-D-Glucose 6-phosphate (R00959, EC 5.4.2.2). Catalysed by phosphoglucomutase: pgm (ECUMN_0774).
(3) D-Glucose 1-phosphate => UDP-glucose. UTP + D-Glucose 1-phosphate <=> Diphosphate + UDP-glucose (R00289, EC 2.7.7.9). Catalysed by UTP--glucose-1-phosphate uridylyltransferase: galU (ECUMN_1533), galF (ECUMN_2378).

## Reaction sequence 7
(1) D-Fructose 6-phosphate <=> D-Mannose 6-phosphate. D-Mannose 6-phosphate <=> D-Fructose 6-phosphate (R00772, EC 5.3.1.8). Catalysed by mannose-6-phosphate isomerase: manA (ECUMN_1902).
(2) D-Mannose 6-phosphate <=> D-Mannose 1-phosphate (R01818, EC 5.4.2.8). Catalysed by phosphomannomutase: manB (ECUMN_2374), cpsG (ECUMN_2384).
(3) D-Mannose 1-phosphate => GDP-mannose. GTP + D-Mannose 1-phosphate <=> Diphosphate + GDP-mannose (R00885, EC 2.7.7.13). Catalysed by mannose-1-phosphate guanylyltransferase: cpsB (ECUMN_2375), cpsB (ECUMN_2385).

## Reaction sequence 8
(1) alpha-D-Galactose => alpha-D-Galactose 1-phosphate. ATP + alpha-D-Galactose <=> ADP + alpha-D-Galactose 1-phosphate (R01092, EC 2.7.1.6). Catalysed by galactokinase: galK (ECUMN_0841).
(2) alpha-D-Galactose 1-phosphate => UDP-alpha-D-galactose. UDP-glucose + alpha-D-Galactose 1-phosphate <=> D-Glucose 1-phosphate + UDP-alpha-D-galactose (R00955, EC 2.7.7.12). Catalysed by UDPglucose--hexose-1-phosphate uridylyltransferase: galT (ECUMN_0842).

## Reaction sequence 9
(1) GDP-mannose => GDP-4-dehydro-6-deoxy-D-mannose. GDP-mannose <=> GDP-4-dehydro-6-deoxy-D-mannose + H2O (R00888, EC 4.2.1.47). Catalysed by GDPmannose 4,6-dehydratase: gmd (ECUMN_2389).
(2) GDP-4-dehydro-6-deoxy-D-mannose => GDP-L-fucose. GDP-L-fucose + NADP+ <=> GDP-4-dehydro-6-deoxy-D-mannose + NADPH + H+ (R05692, EC 1.1.1.271). Catalysed by GDP-L-fucose synthase: fcl (ECUMN_2388).

## Reaction sequence 10
(1) UDP-N-acetyl-alpha-D-glucosamine <=> UDP-N-acetyl-D-mannosamine (R00420, EC 5.1.3.14). Catalysed by UDP-N-acetylglucosamine 2-epimerase (non-hydrolysing): rffE (ECUMN_4311).
(2) UDP-N-acetyl-D-mannosamine => UDP-N-acetyl-D-mannosaminouronate. UDP-N-acetyl-D-mannosamine + 2 NAD+ + H2O <=> UDP-N-acetyl-D-mannosaminouronate + 2 NADH + 2 H+ (R03317, EC 1.1.1.336). Catalysed by UDP-N-acetyl-D-mannosaminuronic acid dehydrogenase: rffD (ECUMN_4312).

## Reaction sequence 11 (genes listed for only part of it)
(1) Sedoheptulose 7-phosphate <=> D-glycero-alpha-D-manno-Heptose 7-phosphate (R09769, EC 5.3.1.28). Catalysed by D-sedoheptulose 7-phosphate isomerase: lpcA.
(2) D-glycero-alpha-D-manno-Heptose 7-phosphate => D-glycero-alpha-D-manno-Heptose 1,7-bisphosphate. Reaction R09770. No gene is listed for this step.
(3) D-glycero-alpha-D-manno-Heptose 1,7-bisphosphate => D-glycero-alpha-D-manno-Heptose 1-phosphate. D-glycero-alpha-D-manno-Heptose 1,7-bisphosphate + H2O <=> D-glycero-alpha-D-manno-Heptose 1-phosphate + Orthophosphate (R09771, EC 3.1.3.83). Catalysed by D-glycero-D-manno-heptose 1,7-bisphosphate phosphatase: gmhB.
(4) D-glycero-alpha-D-manno-Heptose 1-phosphate => GDP-D-glycero-alpha-D-manno-heptose. Reaction R09772. No gene is listed for this step.

## Further reactions
1,6-Anhydro-N-acetyl-beta-muramate => N-Acetylmuramic acid 6-phosphate. ATP + 1,6-Anhydro-N-acetyl-beta-muramate + H2O <=> ADP + N-Acetylmuramic acid 6-phosphate (R12755, EC 2.7.1.170). Catalysed by anhydro-N-acetylmuramic acid kinase: anmK (ECUMN_1931).
UDP-glucose <=> UDP-alpha-D-galactose (R00291, EC 5.1.3.2). Catalysed by UDP-glucose 4-epimerase: galE (ECUMN_0843).
D-Glucose 1-phosphate => ADP-glucose. ATP + D-Glucose 1-phosphate <=> Diphosphate + ADP-glucose (R00948, EC 2.7.7.27). Catalysed by glucose-1-phosphate adenylyltransferase: glgC (ECUMN_3894).
alpha-D-Glucose 6-phosphate <=> D-Fructose 6-phosphate (R13199, EC 5.3.1.9). Catalysed by glucose-6-phosphate isomerase: pgi (ECUMN_4558).
D-Fructose => D-Fructose 6-phosphate. ATP + D-Fructose <=> ADP + D-Fructose 6-phosphate (R00760, EC 2.7.1.4). Catalysed by fructokinase: mak (ECUMN_0432), cscK (ECUMN_2691).

The pathway described above: Biosynthesis of nucleotide sugars - Escherichia coli O17:K52:H18 UMN026 (ExPEC)
KEGG pathway eum01250
Class: Pathway map

## Modules complete in this genome
CMP-KDO biosynthesis, ribulose-5P => CMP-KDO (M00063)
ADP-LDmanHep biosynthesis, sedoheptulose-7P => ADP-LDmanHep (M00064)
UDP-Glc biosynthesis, Glc => UDP-Glc (M00549)
Und-P-alpha-L-Ara4N biosynthesis, UDP-Glc => UDP-L-Ara4FN => Und-P-alpha-L-Ara4N (M00761)
UDP-Gal biosynthesis, Gal => UDP-Gal (M00554)
UDP-GlcNAc biosynthesis, prokaryotes, Fru-6P => UDP-GlcNAc (M00909)
UDP-MurNAc biosynthesis, Fru-6P => UDP-MurNAc (M00995)
GDP-L-Fuc biosynthesis, GDP-Man => GDP-L-Fuc (M01016)
UDP-ManNAcA biosynthesis, UDP-GlcNAc => UDP-ManNAcA (M01014)
dTDP-D-Fuc4NAc biosynthesis, Glc-1P => dTDP-D-Fuc4NAc (M01025)
GDP-Man biosynthesis, Fru-6P => GDP-Man (M01000)
